Purine and Pyrimidine Biosynthesis in an organism or community that the file does not name
Subsystem of SRR9274774.asm1 (Gibbons-Lab/2021_microbiome_course_data), a genome-scale metabolic model of an organism or community that the file does not name. It holds 29 reactions and 31 genes.
The model file names no subsystems; reactions are grouped by the subsystem or pathway that their identifiers have in BiGG, VMH, KEGG or MetaCyc, so a group may be only a fragment of its pathway.

1. Adenylosuccinate synthase, EC 6.3.4.4
   L-Aspartate + GTP + IMP → N6-(1,2-Dicarboxyethyl)-AMP + GDP + 2 H+ + Phosphate  (cytosol)
   Genes: k141_45_54

2. Adenylsuccinate lyase, EC 4.3.2.2
   N6-(1,2-Dicarboxyethyl)-AMP ⇌ AMP + Fumarate  (cytosol)
   Genes: k141_35_300 or k141_57_64

3. Adenylosuccinate lyase, EC 4.3.2.2
   (S)-2-[5-Amino-1-(5-phospho-D-ribosyl)imidazole-4-carboxamido]succinate ⇌ 5-Amino-1-(5-Phospho-D-ribosyl)imidazole-4-carboxamide + Fumarate  (cytosol)
   Genes: k141_35_300 or k141_57_64

4. Phosphoribosylaminoimidazolecarboxamide formyltransferase, EC 2.1.2.3
   10-Formyltetrahydrofolate + 5-Amino-1-(5-Phospho-D-ribosyl)imidazole-4-carboxamide ⇌ 5-Formamido-1-(5-phospho-D-ribosyl)imidazole-4-carboxamide + 5,6,7,8-Tetrahydrofolate  (cytosol)
   Genes: k141_41_215

5. IMP cyclohydrolase, EC 2.1.2.3, 3.5.4.10
   H2O + IMP ⇌ 5-Formamido-1-(5-phospho-D-ribosyl)imidazole-4-carboxamide  (cytosol)
   Genes: k141_41_215

6. Phosphoribosylglycinamide formyltransferase, EC 2.1.2.2
   10-Formyltetrahydrofolate + N1-(5-Phospho-D-ribosyl)glycinamide ⇌ N2-Formyl-N1-(5-phospho-D-ribosyl)glycinamide + H+ + 5,6,7,8-Tetrahydrofolate  (cytosol)
   Genes: k141_35_263 or k141_35_264 or k141_35_270

7. Phosphoribosylformylglycinamidine synthase, EC 6.3.5.3
   ATP + N2-Formyl-N1-(5-phospho-D-ribosyl)glycinamide + L-Glutamine + H2O → ADP + 2-(Formamido)-N1-(5-phospho-D-ribosyl)acetamidine + L-Glutamate + 2 H+ + Phosphate  (cytosol)
   Genes: k141_35_268

8. Phosphoribosylaminoimidazole synthase, EC 6.3.3.1
   ATP + 2-(Formamido)-N1-(5-phospho-D-ribosyl)acetamidine → ADP + 5-amino-1-(5-phospho-D-ribosyl)imidazole + H+ + Phosphate  (cytosol)
   Genes: k141_35_263 or k141_35_264

9. Phosphoribosylaminoimidazole carboxylase, EC 6.3.4.18
   5-amino-1-(5-phospho-D-ribosyl)imidazole + ATP + Bicarbonate → 5-phosphoribosyl-5-carboxyaminoimidazole + ADP + H+ + Phosphate  (cytosol)
   Genes: k141_35_259 or k141_35_260

10. Phosphoribosylaminoimidazole carboxylase (mutase rxn), EC 5.4.99.18
   5-amino-1-(5-phospho-D-ribosyl)imidazole-4-carboxylate ⇌ 5-phosphoribosyl-5-carboxyaminoimidazole  (cytosol)
   Genes: k141_35_259

11. Fumarate dependent DHORD, EC 1.3.98.1
   (S)-Dihydroorotate + Fumarate → Orotate + Succinate  (cytosol)
   Genes: k141_52_38

12. Orotate phosphoribosyltransferase, EC 2.4.2.10
   Orotidine 5'-phosphate + Diphosphate ⇌ Orotate + 5-Phospho-alpha-D-ribose 1-diphosphate  (cytosol)
   Genes: k141_41_170

13. Glutamine phosphoribosyldiphosphate amidotransferase, EC 2.4.2.14
   L-Glutamine + H2O + 5-Phospho-alpha-D-ribose 1-diphosphate → L-Glutamate + Diphosphate + 5-Phospho-beta-D-ribosylamine  (cytosol)
   Genes: k141_35_265

14. Phosphoribosylglycinamide synthase, EC 6.3.4.13
   ATP + Glycine + 5-Phospho-beta-D-ribosylamine ⇌ ADP + N1-(5-Phospho-D-ribosyl)glycinamide + H+ + Phosphate  (cytosol)
   Genes: k141_35_263 or k141_35_264

15. GAR transformylase-T, EC 2.1.2.-
   ATP + Formate + N1-(5-Phospho-D-ribosyl)glycinamide → ADP + N2-Formyl-N1-(5-phospho-D-ribosyl)glycinamide + H+ + Phosphate  (cytosol)
   Genes: k141_35_270

16. Aspartate carbamoyltransferase, EC 2.1.3.2
   L-Aspartate + Carbamoyl phosphate → N-Carbamoyl-L-aspartate + H+ + Phosphate  (cytosol)
   Genes: k141_35_281 or k141_41_164

17. Dihydroorotase, EC 3.5.2.3
   (S)-Dihydroorotate + H2O ⇌ N-Carbamoyl-L-aspartate + H+  (cytosol)
   Genes: k141_41_164 or k141_41_166

18. CTP synthase (glutamine), EC 6.3.4.2
   ATP + L-Glutamine + H2O + UTP → ADP + CTP + L-Glutamate + 2 H+ + Phosphate  (cytosol)
   Genes: k141_41_110

19. Dihydoorotic acid dehydrogenase (quinone8)
   (S)-Dihydroorotate + Ubiquinone-8 → Orotate + Ubiquinol-8  (cytosol)
   Genes: k141_41_169 or k141_52_38

20. Dihydroorotic acid (menaquinone-8)
   (S)-Dihydroorotate + Menaquinone 8 → Menaquinol 8 + Orotate  (cytosol)
   Genes: k141_41_169 or k141_52_38 or (k141_41_168 and k141_41_169)

21. Dihydoorotic acid dehydrogenase  irreversible, EC 1.3.99.11
   (S)-Dihydroorotate + O2 → Hydrogen peroxide + Orotate  (cytosol)
   Genes: k141_41_169

22. IMP dehydrogenase, EC 1.1.1.205
   H2O + IMP + Nicotinamide adenine dinucleotide → H+ + Nicotinamide adenine dinucleotide - reduced + Xanthosine 5'-phosphate  (cytosol)
   Genes: k141_35_193 or k141_41_181 or (k141_35_193 and k141_41_181)

23. GMP synthase, EC 6.3.5.2
   ATP + Ammonium + Xanthosine 5'-phosphate → AMP + GMP + 2 H+ + Diphosphate  (cytosol)
   Genes: k141_11_105 or k141_41_86

24. Guanylate kinase  GMPdATP, EC 2.7.4.8
   DATP + GMP ⇌ DADP + GDP  (cytosol)
   Genes: k141_35_283

25. GMP synthase, EC 6.3.5.2
   ATP + L-Glutamine + H2O + Xanthosine 5'-phosphate → AMP + L-Glutamate + GMP + 2 H+ + Diphosphate  (cytosol)
   Genes: k141_11_105 or k141_41_86

26. Orotidine-5'-phosphate decarboxylase, EC 4.1.1.23
   H+ + Orotidine 5'-phosphate → CO2 + UMP  (cytosol)
   Genes: k141_35_282 or k141_41_167 or k141_41_170

27. Phosphoribosylaminoimidazolesuccinocarboxamide synthase, EC 6.3.2.6
   5-amino-1-(5-phospho-D-ribosyl)imidazole-4-carboxylate + L-Aspartate + ATP → (S)-2-[5-Amino-1-(5-phospho-D-ribosyl)imidazole-4-carboxamido]succinate + ADP + H+ + Phosphate  (cytosol)
   Genes: k141_35_269

28. YUMP synthetase
   Alpha-D-Ribose 5-phosphate + Uracil ⇌ H2O + Pseudouridine 5 phosphate  (cytosol)
   Genes: k141_35_104 or k141_35_220 or k141_41_218 or (k141_24_48 and k141_41_218)

29. MNXR70450
   H2O + Nicotinamide adenine dinucleotide + Uracil ⇌ Barbiturate + H+ + Nicotinamide adenine dinucleotide - reduced  (cytosol)